One subsystem of Generated by homology with MetaCyc database (JunGeng/Microbiota-D3), a genome-scale metabolic model of Pyramidobacter piscolens W5455: 7 reactions and 10 genes.

1. serine hydroxymethyltransferase;5,10-methylenetetrahydrofolate:glycine hydroxymethyltransferase, EC 2.1.2.1
   L-serine + H4PteGlun ⇌ glycine + (-)CH2H4folate + H2O  (system)
   Genes: WP_009163784.1

2. NADP-dependent methylene tetrahydrofolate dehydrogenase;NADP+-dependent methylenetetrahydrofolate dehydrogenase;NADP-dependent methylenetetrahydrofolate dehydrogenase;5,10-methylenetetrahydrofolate:NADP+ oxidoreductase, EC 1.5.1.5
   (-)CH2H4folate + NADP+ ⇌ 5-10-METHENYL-THF-GLU-N + NADPH  (system)
   Genes: WP_040551161.1

3. methenyl tetrahydrofolate cyclohydrolase;methenyltetrahydrofolate cyclohydrolase;5,10-methenyltetrahydrofolate 5-hydrolase (decyclizing);5,10-methenyl-tetrahydropteroyl-[gamma-Glu] 5-hydrolase (decyclizing), EC 3.5.4.9
   5-10-METHENYL-THF-GLU-N + H2O ⇌ FORMYL-THF-GLU-N + H+  (system)
   Genes: WP_009164702.1 or MWL86_RS02050 [WP_009165974.1] or WP_040551161.1

4. 2-iminopropanoate deaminase, EC 3.5.99.10
   2-iminopropanoate + H2O → ammonium + pyruvate  (system)
   Genes: MWL86_RS11955 [WP_009165461.1] or WP_040550881.1

5. pyruvate synthase;pyruvate:ferredoxin oxidoreductase;pyruvate ferredoxin oxidoreductase;pyruvate-ferredoxin oxidoreductase, EC 1.2.7.1
   CoA + 2 Oxidized-ferredoxins + pyruvate ⇌ acetyl-CoA + CO2 + H+ + 2 Reduced-ferredoxins  (system)
   Genes: WP_009164326.1 or nifJ [WP_009166018.1]

6. acetate kinase, EC 2.7.2.1
   acetate + ATP ⇌ acetyl phosphate + ADP  (system)
   Genes: MWL86_RS09415 [WP_009164747.1]

7. NAD-dependent formate dehydrogenase;NAD+-dependent formate dehydrogenase, EC 1.17.1.9
   formate + NAD+ ⇌ CO2 + NADH  (system)
   Genes: WP_009164249.1

Subsystem: purine nucleobases degradation II (anaerobic)